One subsystem of AGORA2 Escherichia coli B354, a genome-scale metabolic model of Escherichia coli B354, version 2.01: 8 reactions and 9 genes.

1. (S)-3-Hydroxybutanoyl-coa[c] 3-epimerase, EC 5.1.2.3
   (S)-3-hydroxybutanoyl-CoA(4-) <=> (R)-3-hydroxybutanoyl-CoA(4-)  (cytosol)
   Genes: (ECEG_RS00785 or ECEG_RS08940) or (ECEG_RS08940 or ECEG_RS00785)

2. Acetyl-CoA:acetoacetyl-CoA transferase, reversible, EC 2.8.3.8
   Acetoacetyl-CoA + Acetate <=> Acetoacetate + Acetyl-CoA  (cytosol)
   Genes: (ECEG_RS12260 or ECEG_RS09480) and (ECEG_RS12260 or ECEG_RS09475)

3. Acetyl-CoA:butyrate-CoA transferase, reversible, EC 2.8.3.8
   Acetate + Butanoyl-CoA <=> Acetyl-CoA + Butyrate  (cytosol)
   Genes: (ECEG_RS12260 or ECEG_RS09475) and (ECEG_RS12260 or ECEG_RS09480)

4. glutaryl-CoA dehydrogenase, EC 1.3.8.6
   Flavin adenine dinucleotide oxidized + glutaryl-CoA(5-) + proton => crotonoyl-CoA(4-) + Carbon dioxide + Flavin adenine dinucleotide reduced  (cytosol)

5. acyl-CoA dehydrogenase (butanoyl-CoA), EC 1.3.8.1
   crotonoyl-CoA(4-) + proton + Nicotinamide adenine dinucleotide - reduced <=> Butanoyl-CoA + Nicotinamide adenine dinucleotide  (cytosol)
   Genes: ECEG_RS18960

6. malate decarboxylating oxidoreductase (decarboxylating), EC 1.1.1.83
   D-Malate + Nicotinamide adenine dinucleotide => Carbon dioxide + Nicotinamide adenine dinucleotide - reduced + Pyruvate  (cytosol)
   Genes: ECEG_RS11775 and ECEG_RS11775

7. succinate-semialdehyde dehydrogenase (NAD), reversible, EC 1.2.1.16, 1.2.1.24
   Water + Nicotinamide adenine dinucleotide + Succinic semialdehyde <=> 2 proton + Nicotinamide adenine dinucleotide - reduced + Succinate  (cytosol)
   Genes: ECEG_RS12910

8. succinate-semialdehyde dehydrogenase (NADP), reversible, EC 1.2.1.16
   Water + Nicotinamide adenine dinucleotide phosphate + Succinic semialdehyde <=> 2 proton + Nicotinamide adenine dinucleotide phosphate - reduced + Succinate  (cytosol)
   Genes: ECEG_RS06720

Genes: ECEG_RS00785, ECEG_RS08940, ECEG_RS12260, ECEG_RS09480, ECEG_RS09475, ECEG_RS18960, ECEG_RS11775, ECEG_RS12910, ECEG_RS06720

Subsystem: Butanoate metabolism